One subsystem of Model Exported from COBRA Toolbox (emilpaulitz/PCM), a genome-scale metabolic model of an organism or community that the file does not name: 10 reactions and 1 gene.

1. Phosphoglucomutase, EC 5.4.2.2
   beta-D-glucose 6-phosphate → Glucose 1-phosphate  (chloroplast)
   Genes: ATTsu_0_5G50800

2. Phosphoglucomutase (reversible), EC 5.4.2.2
   Glucose 1-phosphate → beta-D-glucose 6-phosphate  (chloroplast)
   Genes: ATTsu_0_5G50800

3. UDP-glucose:alpha-D-galactose-1-phosphate uridylyltransferase (reversible)
   UDP-alpha-D-galactose + 2 H+, proton + Glucose 1-phosphate → UDP-Glucose + alpha-D-Galactose 1-phosphate  (chloroplast)
   Note: Evidence and GPR from Uniprot or BRENDA

4. UDP-glucose:alpha-D-galactose-1-phosphate uridylyltransferase
   UDP-Glucose + alpha-D-Galactose 1-phosphate → UDP-alpha-D-galactose + 2 H+, proton + Glucose 1-phosphate  (chloroplast)
   Note: Evidence and GPR from Uniprot or BRENDA

5. UDPG epimerase (reversible), EC 5.1.3.2
   UDP-alpha-D-galactose → UDP-Glucose  (chloroplast)

6. UDPG epimerase, EC 5.1.3.2
   UDP-Glucose → UDP-alpha-D-galactose  (chloroplast)

7. ATP:alpha-D-galactose 1-phosphotransferase
   Adenosine 5-triphosphate + H+, proton + alpha-D-Galactose → Adenosine 5-diphosphate + alpha-D-Galactose 1-phosphate  (chloroplast)
   Note: Evidence and GPR from Uniprot or BRENDA

8. ATP:alpha-D-galactose 1-phosphotransferase (reversible)
   Adenosine 5-diphosphate + alpha-D-Galactose 1-phosphate → Adenosine 5-triphosphate + H+, proton + alpha-D-Galactose  (chloroplast)
   Note: Evidence and GPR from Uniprot or BRENDA

9. alpha-D-glucose 1,6-phosphomutase, EC 5.4.2.2
   2 H+, proton + Glucose 1-phosphate → D-Glucose 6-phosphate  (chloroplast)
   Genes: ATTsu_0_5G50800

10. alpha-D-glucose 1,6-phosphomutase (reversible), EC 5.4.2.2
   D-Glucose 6-phosphate → 2 H+, proton + Glucose 1-phosphate  (chloroplast)
   Genes: ATTsu_0_5G50800

Subsystem: MetaCyc:D-galactose degradation I (Leloir pathway)